Automatic model generated with PRIAM (SantosRAC/UNICAMP_RACSMaster): Reactions with no subsystem (part 1 of 2)
Organism: an organism or community that the file does not name
165 reactions and 289 genes.

- H2O + GA1 ⇌ D-Galactose + GA2 in the default Compartment. Gal-beta1->3GalNAc-beta1->4Gal-beta1->4Glc-beta1->1'Cer, encoded by (evm.model.KI545884.1.243) or (evm.model.KI545894.1.174). KEGG R05994.
- 211 Galactan + H2O ⇌ 210 Galactan + D-Galactose in the default Compartment. R06202, encoded by (evm.model.KI545884.1.243) or (evm.model.KI545894.1.174). KEGG R06202.
- Digalactosylceramide + H2O ⇌ Galactosylceramide + D-Galactose in the default Compartment. R06094, encoded by evm.model.KI545855.1.129. KEGG R06094.
- Lactose + H2O ⇌ D-Glucose + D-Galactose in the default Compartment. Lactose galactohydrolase, encoded by (evm.model.KI545884.1.243) or (evm.model.KI545894.1.174). KEGG R01100.
- sn-Glycerol 3-phosphate + D-Glucose ⇌ Glycerol + D-Glucose 6-phosphate in the default Compartment. sn-Glycerol-3-phosphate:D-glucose 6-phosphotransferase, no gene assigned. KEGG R00850.
- D-Glucose 6-phosphate ⇌ D-Fructose 6-phosphate in the default Compartment. D-Glucose-6-phosphate ketol-isomerase, encoded by (evm.model.KI545895.1.169) or (evm.model.KI545895.1.169). KEGG R00771.
- CTP + D-Fructose 6-phosphate ⇌ D-Fructose 1,6-bisphosphate + CDP in the default Compartment. CTP:D-fructose-6-phosphate 1-phosphotransferase, encoded by (evm.model.KI545891.1.302) or (evm.model.KI545891.1.302). KEGG R00767.
- Pyruvate + CTP ⇌ CDP + Phosphoenolpyruvate in the default Compartment. CTP:pyruvate O2-phosphotransferase, encoded by evm.model.KI545851.1.170. KEGG R00572.
- Pyruvate + ITP ⇌ IDP + Phosphoenolpyruvate in the default Compartment. ITP:pyruvate O2-phosphotransferase, encoded by evm.model.KI545851.1.170. KEGG R00724.
- Pyruvate + UTP ⇌ UDP + Phosphoenolpyruvate in the default Compartment. UTP:pyruvate O2-phosphotransferase, encoded by evm.model.KI545851.1.170. KEGG R00659.
- ITP + D-Fructose 6-phosphate ⇌ IDP + D-Fructose 1,6-bisphosphate in the default Compartment. ITP:D-fructose-6-phosphate 1-phosphotransferase, encoded by (evm.model.KI545891.1.302) or (evm.model.KI545891.1.302). KEGG R00770.
- UTP + D-Fructose 6-phosphate ⇌ D-Fructose 1,6-bisphosphate + UDP in the default Compartment. UTP:D-fructose-6-phosphate 1-phosphotransferase, encoded by (evm.model.KI545891.1.302) or (evm.model.KI545891.1.302). KEGG R00769.
- D-Mannose 6-phosphate ⇌ D-Fructose 6-phosphate in the default Compartment. D-Mannose-6-phosphate ketol-isomerase, encoded by evm.model.KI545868.1.24. KEGG R00772.
- beta-D-Fructose 2,6-bisphosphate + H2O ⇌ Orthophosphate + D-Fructose 6-phosphate in the default Compartment. D-Fructose-2,6-bisphosphate 2-phosphohydrolase, encoded by evm.model.KI545891.1.191. KEGG R00763.
- Lactose + H2O ⇌ D-Glucose + D-Galactose in the default Compartment. Lactose galactohydrolase, encoded by (evm.model.KI545884.1.243) or (evm.model.KI545894.1.174). KEGG R06114.
- alpha-D-Galactosyl-(1->4)-beta-D-galactosyl-(1->4)-beta-D-glucosyl-(1<->1)-ceramide + H2O ⇌ beta-D-Galactosyl-(1->4)-beta-D-glucosyl-(1<->1)-ceramide + D-Galactose in the default Compartment. Trihexosylceramide galactohydrolase, encoded by evm.model.KI545855.1.129. KEGG R03618.
- H2O + GA1 ⇌ D-Galactose + GA2 in the default Compartment. Gal-beta1->3GalNAc-beta1->4Gal-beta1->4Glc-beta1->1'Cer, encoded by (evm.model.KI545884.1.243) or (evm.model.KI545894.1.174). KEGG R05112.
- 2 Thiol-containing reductant + ROOH ⇌ Alcohol + Oxidized thiol-containing reductant + H2O in the default Compartment. thiol-containing-reductant:hydroperoxide oxidoreductase, encoded by (evm.model.KI545892.1.126) or (evm.model.KI545857.1.152) or (evm.model.KI545893.1.246) or (evm.model.KI545866.1.50). KEGG R07180.
- alpha-Amino acid ⇌ 2,3-Ene acid + Ammonia in the default Compartment. rxn04138, encoded by (evm.model.KI545873.1.316) or (evm.model.KI545851.1.593) or (evm.model.KI545851.1.88) or (evm.model.KI545891.1.162). KEGG R06132.
- Citrate ⇌ Isocitrate in the default Compartment. citrate hydro-lyase, encoded by evm.model.KI545892.1.71. KEGG R01324.
- Cutin + H2O ⇌ Cutin monomer in the default Compartment. cutin hydrolase, encoded by evm.model.KI545863.1.133. KEGG R05793.
- H2O + Amide ⇌ Ammonia + Carboxylate in the default Compartment. rxn07056, encoded by (evm.model.KI545873.1.428) or (evm.model.KI545868.1.103) or (evm.model.KI545854.1.39) or (evm.model.KI545864.1.92) or (evm.model.KI545864.1.184) or (evm.model.KI545851.1.20) or (evm.model.KI545863.1.63) or (evm.model.KI545863.1.63) or (evm.model.KI545863.1.63) or (evm.model.KI545894.1.108) or (evm.model.KI545855.1.168) or (evm.model.KI545852.1.52). KEGG R06134.
- Monocarboxylic acid amide + H2O ⇌ Ammonia + Carboxylate in the default Compartment. Monocarboxylic acid amide amidohydrolase, encoded by (evm.model.KI545864.1.92) or (evm.model.KI545864.1.184) or (evm.model.KI545851.1.20). KEGG R03909.
- Triacylglycerol + H2O ⇌ Diacylglycerol + Carboxylate in the default Compartment. triacylglycerol acylhydrolase, encoded by (evm.model.KI545865.1.19) or (evm.model.KI545851.1.287) or (evm.model.KI545873.1.2). KEGG R01369.
- N-Acylsphingosine + H2O ⇌ Sphingosine + Carboxylate in the default Compartment. N-Acylsphingosine amidohydrolase, encoded by evm.model.KI545851.1.383. KEGG R01493.
- Carboxylate + sn-Glycero-3-phosphocholine ⇌ 2-Acyl-sn-glycero-3-phosphocholine + H2O in the default Compartment. 2-Acyl-sn-glycero-3-phosphocholine acylhydrolase, encoded by (evm.model.KI545873.1.191) or (evm.model.KI545873.1.372). KEGG R02744.
- Aldehyde + NAD+ + H2O ⇌ H+ + NADH + Carboxylate in the default Compartment. Aldehyde:NAD+ oxidoreductase, encoded by (evm.model.KI545891.1.37) or (evm.model.KI545852.1.108) or (evm.model.KI545891.1.306) or (evm.model.KI545866.1.31). KEGG R00538.
- Peptide-L-methionine + Thioredoxin disulfide + H2O ⇌ Thioredoxin + Peptide-L-methionine (R)-S-oxide in the default Compartment. peptide-methionine:thioredoxin-disulfide S-oxidoreductase, encoded by evm.model.KI545862.1.290. KEGG R07607.
- Thioredoxin disulfide + H2O + L-Methionine ⇌ Thioredoxin + L-Methionine (S)-S-oxide in the default Compartment. L-methionine:thioredoxin-disulfide S-oxidoreductase, encoded by evm.model.KI545862.1.399. KEGG R07606.
- Peptide-L-methionine + Thioredoxin disulfide + H2O ⇌ Thioredoxin + Peptide-L-methionine (S)-S-oxide in the default Compartment. peptide-L-methionine:thioredoxin-disulfide S-oxidoreductase, encoded by evm.model.KI545862.1.399. KEGG R04120.
- S-Adenosyl-L-methionine + tRNA guanine ⇌ S-Adenosyl-L-homocysteine + tRNA containing N7-methylguanine in the default Compartment. S-Adenosyl-L-methionine:tRNA (guanine-N7-)-methyltransferase, encoded by (evm.model.KI545857.1.70) or (evm.model.KI545857.1.70). KEGG R00600.
- S-Adenosyl-L-methionine + tRNA guanine ⇌ S-Adenosyl-L-homocysteine + tRNA containing N1-methylguanine in the default Compartment. S-Adenosyl-L-methionine:tRNA (guanine-N1-)-methyltransferase, encoded by evm.model.KI545851.1.318. KEGG R00597.
- Histone L-arginine + S-Adenosyl-L-methionine ⇌ S-Adenosyl-L-homocysteine + Histone N(omega)-methyl-L-arginine in the default Compartment. S-Adenosyl-L-methionine:histone-arginine Nw-methyltransferase, encoded by (evm.model.KI545851.1.600) or (evm.model.KI545884.1.97) or (evm.model.KI545853.1.71). KEGG R04718.
- Peptide 2-[3-carboxy-3-(methylammonio)propyl]-L-histidine + S-Adenosyl-L-methionine ⇌ S-Adenosyl-L-homocysteine + Peptide 2-[3-carboxy-3-(dimethylammonio)propyl]-L-histidine in the default Compartment. S-Adenosyl-L-methionine:2-(3-carboxy-3-aminopropyl)-L-histidine, encoded by evm.model.KI545853.1.105. KEGG R08468.
- S-Adenosyl-L-methionine + DNA ⇌ S-Adenosyl-L-homocysteine + DNA 5-methylcytosine in the default Compartment. S-Adenosyl-L-methionine:DNA (cytosine-5-)-methyltransferase, encoded by evm.model.KI545863.1.11. KEGG R00380.
- 3 S-Adenosyl-L-methionine + Peptide 2-(3-carboxy-3-aminopropyl)-L-histidine ⇌ 3 S-Adenosyl-L-homocysteine + Peptide diphthine in the default Compartment. S-adenosyl-L-methionine:2-(3-carboxy-3-aminopropyl)-L-histidine-[translation elongation factor 2] methyltransferase, encoded by evm.model.KI545853.1.105. KEGG R10306.
- S-Adenosyl-L-methionine + m7G(5')pppAm-mRNA ⇌ m7G(5')pppm6Am-mRNA + S-Adenosyl-L-homocysteine in the default Compartment. S-Adenosyl-L-methionine:mRNA, encoded by evm.model.KI545892.1.172. KEGG R03788.
- S-Adenosyl-L-methionine + Peptide 2-(3-carboxy-3-aminopropyl)-L-histidine ⇌ Peptide 2-[3-carboxy-3-(methylammonio)propyl]-L-histidine + S-Adenosyl-L-homocysteine in the default Compartment. S-Adenosyl-L-methionine:2-(3-carboxy-3-aminopropyl)-L-histidine, encoded by evm.model.KI545853.1.105. KEGG R04481.
- 2 S-Adenosyl-L-methionine + Adenine in rRNA ⇌ 2 S-Adenosyl-L-homocysteine + N6-Dimethyladenine in rRNA in the default Compartment. S-adenosyl-L-methionine:rRNA (adenine-N6-)-dimethyltransferase, encoded by (evm.model.KI545864.1.82) or (evm.model.KI545884.1.341) or (evm.model.KI545854.1.65). KEGG R10716.
- S-Adenosyl-L-methionine + Peptide 2-[3-carboxy-3-(dimethylammonio)propyl]-L-histidine ⇌ S-Adenosyl-L-homocysteine + Peptide diphthine in the default Compartment. S-Adenosyl-L-methionine:2-(3-carboxy-3-aminopropyl)-L-histidine, encoded by evm.model.KI545853.1.105. KEGG R08469.
- S-Adenosyl-L-methionine + Protein L-isoaspartate ⇌ S-Adenosyl-L-homocysteine + Protein L-isoaspartate methyl ester in the default Compartment. S-Adenosyl-L-methionine:protein-L-isoaspartate O-methyltransferase, encoded by evm.model.KI545892.1.30. KEGG R04190.
- S-Adenosyl-L-methionine + H+ + G(5')pppPur-mRNA ⇌ S-Adenosyl-L-homocysteine + m7G(5')pppR-mRNA in the default Compartment. S-Adenosyl-L-methionine:mRNA (guanine-N7-)-methyltransferase, encoded by evm.model.KI545894.1.3. KEGG R03805.
- H+ + Ammonia + ATP + Peptide diphthine ⇌ AMP + Peptide diphthamide + Diphosphate in the default Compartment. Diphthine:ammonia ligase (ADP-forming), encoded by evm.model.KI545854.1.12. KEGG R03613.
- 4a-Hydroxytetrahydrobiopterin ⇌ Dihydrobiopterin + H2O in the default Compartment. 4a-hydroxytetrahydrobiopterin hydro-lyase, encoded by evm.model.KI545862.1.578. KEGG R04734.
- Sterol + UDP-glucose ⇌ Sterol 3-beta-D-glucoside + UDP in the default Compartment. UDPglucose:sterol 3-O-beta-D-glucosyltransferase, encoded by (evm.model.KI545894.1.28) or (evm.model.KI545891.1.286). KEGG R02113.
- Ubiquitin C-terminal thiolester + H2O ⇌ Ubiquitin + Thiol in the default Compartment. Ubiquitin-C-terminal-thiolester hydrolase, encoded by (evm.model.KI545861.1.55) or (evm.model.KI545851.1.393) or (evm.model.KI545862.1.474) or (evm.model.KI545884.1.228) or (evm.model.KI545855.1.202) or (evm.model.KI545851.1.543) or (evm.model.KI545851.1.616) or (evm.model.KI545855.1.111) or (evm.model.KI545892.1.92) or (evm.model.KI545851.1.315) or (evm.model.KI545863.1.90). KEGG R02418.
- Ubiquitin + Protein lysine + ATP ⇌ AMP + Diphosphate + Protein N-ubiquityllysine in the default Compartment. Ubiquitin:protein-lysine N -ligase (AMP-forming), encoded by (evm.model.KI545892.1.29) or (evm.model.KI545852.1.29) or (evm.model.KI545873.1.757) or (evm.model.KI545894.1.262). KEGG R03876.
- N-Substituted aminoacyl-tRNA + H2O ⇌ N-Substituted amino acid + tRNA in the default Compartment. Aminoacyl-tRNA aminoacylhydrolase, encoded by evm.model.KI545862.1.424. KEGG R04238.
- Oxygen + H+ + NADH + L-Ornithine ⇌ NAD+ + H2O + N5-Hydroxy-L-ornithine in the default Compartment. R10790, encoded by evm.model.KI545858.1.95. KEGG R10790.
- Oxygen + H+ + NADPH + L-Ornithine ⇌ NADP+ + H2O + N5-Hydroxy-L-ornithine in the default Compartment. R10789, encoded by (evm.model.KI545858.1.95) or (evm.model.KI545891.1.229). KEGG R10789.
- 4 Benzenediol + Oxygen ⇌ 4 Semiquinone + 2 H2O in the default Compartment. Benzenediol:oxygen oxidoreductase, encoded by evm.model.KI545851.1.117. KEGG R00083.
- 2 H2O + Phosphatidylcholine ⇌ 2 Fatty acid + sn-Glycero-3-phosphocholine in the default Compartment. 2-Lysophosphatidylcholine acylhydrolase, encoded by (evm.model.KI545873.1.191) or (evm.model.KI545873.1.372). KEGG R01309.
- tRNA adenine + L-Threonylcarbamoyladenylate ⇌ N6-L-Threonylcarbamoyladenine in tRNA + AMP in the default Compartment. L-threonylcarbamoyladenylate:adenine in tRNA N6-L-threonylcarbamoyltransferase, encoded by (evm.model.KI545884.1.207) or (evm.model.KI545873.1.591) or (evm.model.KI545884.1.207) or (evm.model.KI545873.1.591). KEGG R10648.
- 2 Geranylgeranyl diphosphate ⇌ 15-cis-Phytoene + 2 Diphosphate in the default Compartment. geranylgeranyl-diphosphate:geranylgeranyl-diphosphate geranylgeranyltransferase (15-cis-phytoene forming), encoded by evm.model.KI545865.1.20. KEGG R10177.
- tRNA adenine + H2O ⇌ tRNA hypoxanthine + Ammonia in the default Compartment. tRNA(adenine34) aminohydrolase, encoded by evm.model.KI545851.1.209. KEGG R10223.
- NADPH + 2 Ferricytochrome b5 ⇌ NADP+ + 2 Ferrocytochrome b5 in the default Compartment. NADPH:ferricytochrome-b5 oxidoreductase, encoded by evm.model.KI545865.1.21. KEGG R08539.
- NAD+ + alpha-Amino acid + H2O ⇌ H+ + NADH + 2-Oxo acid + Ammonia in the default Compartment. rxn05778, encoded by (evm.model.KI545891.1.3) or (evm.model.KI545891.1.3) or (evm.model.KI545895.1.129) or (evm.model.KI545863.1.2) or (evm.model.KI545891.1.91). KEGG R00145.
- 2-Oxo acid ⇌ Aldehyde + CO2 in the default Compartment. 2-Oxo-acid carboxy-lyase, encoded by evm.model.KI545895.1.133. KEGG R00636.
- NADP+ + alpha-Amino acid + H2O ⇌ H+ + NADPH + 2-Oxo acid + Ammonia in the default Compartment. rxn05779, encoded by (evm.model.KI545891.1.3) or (evm.model.KI545891.1.3) or (evm.model.KI545895.1.129) or (evm.model.KI545863.1.2) or (evm.model.KI545891.1.91). KEGG R00146.
- alpha-Amino acid ⇌ 2-Oxo acid + Ammonia in the default Compartment. rxn07054, encoded by (evm.model.KI545851.1.53) or (evm.model.KI545884.1.63) or (evm.model.KI545858.1.148). KEGG R06131.
- sn-Glycerol 3-phosphate + Quinone ⇌ Hydroquinone + Glycerone phosphate in the default Compartment. sn-glycerol 3-phosphate:quinone oxidoreductase, encoded by evm.model.KI545862.1.176. KEGG R00849.
- sn-Glycerol 3-phosphate + Ubiquinone ⇌ Ubiquinol + Glycerone phosphate in the default Compartment. sn-glycerol 3-phosphate:ubiquinone oxidoreductase, encoded by evm.model.KI545862.1.176. KEGG R08657.
- GTP + (5')ppPur-mRNA ⇌ G(5')pppPur-mRNA + Diphosphate in the default Compartment. GTP:mRNA guanylyltransferase, encoded by evm.model.KI545857.1.181. KEGG R03828.
- 7-Methylguanosine 5'-triphospho-5'-oligonucleotide + H2O ⇌ 7-Methylguanosine 5'-phosphate + Oligonucleotide 5'-diphosphate in the default Compartment. 7-Methylguanosine 5'-triphospho-5'-polynucleotide, encoded by evm.model.KI545862.1.327. KEGG R04368.
- Malonyl-[acyl-carrier protein] + Acyl-[acyl-carrier protein] ⇌ Acyl-carrier protein + 3-Oxoacyl-[acyl-carrier protein] + CO2 in the default Compartment. Acyl-[acyl-carrier-protein]:malonyl-[acyl-carrier-protein], encoded by evm.model.KI545892.1.152. KEGG R02768.
- 1-Acyl-sn-glycerol 3-phosphate + Acyl-[acyl-carrier protein] ⇌ Phosphatidate + Acyl-carrier protein in the default Compartment. acyl-ACP:1-acyl-sn-glycerol-3-phosphate 2-O-acyltransferase, encoded by evm.model.KI545866.1.29. KEGG R09381.
- 1-Acyl-sn-glycerol 3-phosphate + 2,3-Dehydroacyl-CoA ⇌ Phosphatidate + CoA in the default Compartment. 2,3-Dehydroacyl-CoA:1-acyl-sn-glycerol-3-phosphate, encoded by evm.model.KI545866.1.29. KEGG R02760.
- L-Histidinol + 2 NAD+ + H2O → 2 H+ + 2 NADH + L-Histidine in the default Compartment. L-Histidinol:NAD+ oxidoreductase, encoded by evm.model.KI545895.1.110. KEGG R01158.
- L-Serine + Diphosphate ⇌ Orthophosphate + O-Phospho-L-serine in the default Compartment. Pyrophosphate:L-serine O-phosphotransferase, no gene assigned. KEGG R00584.
- Phenylpyruvate + L-Aspartate ⇌ L-Phenylalanine + Oxaloacetate in the default Compartment. L-Aspartate:phenylpyruvate aminotransferase, no gene assigned. KEGG R00695.
- H+ + Cyanate + HCO3- ⇌ Ammonia + 2 CO2 in the default Compartment. Cyanate aminohydrolase, encoded by evm.model.KI545862.1.551. KEGG R10079.
- tRNA uridine ⇌ tRNA pseudouridine in the default Compartment. tRNA-uridine uracilmutase, encoded by evm.model.KI545856.1.117. KEGG R03020.
- 2-Oxoglutarate + Enzyme N6-(lipoyl)lysine ⇌ [Dihydrolipoyllysine-residue succinyltransferase] S-succinyldihydrolipoyllysine + CO2 in the default Compartment. 2-oxoglutarate:[dihydrolipoyllysine-residue, encoded by evm.model.KI545853.1.151. KEGG R01700.
- Glycylpeptide + Tetradecanoyl-CoA ⇌ CoA + N-Tetradecanoylglycylpeptide in the default Compartment. Tetradecanoyl-CoA:glycylpeptide N-tetradecanoyltransferase, encoded by evm.model.KI545891.1.149. KEGG R03992.
- Ubiquinol + NAD+ ⇌ H+ + NADH + Ubiquinone in the default Compartment. NADH:ubiquinone oxidoreductase, encoded by (evm.model.KI545857.1.123) or (evm.model.KI545873.1.697) or (evm.model.KI545873.1.609) or (evm.model.KI545854.1.161) or (evm.model.KI545862.1.242) or (evm.model.KI545852.1.56) or (evm.model.KI545894.1.136) or (evm.model.KI545867.1.42) or (evm.model.KI545873.1.12). KEGG R02163.
- beta-Carotene ⇌ Lycopene in the default Compartment. rxn11573, no gene assigned. KEGG R03823.
- NAD+ + 2 Glutathione ⇌ Glutathione disulfide + H+ + NADH in the default Compartment. glutathione:NAD+ oxidoreductase, encoded by evm.model.KI545873.1.282. KEGG R00094.
- Oxygen + H+ + NADH + 4,4-Dimethyl-5alpha-cholest-7-en-3beta-ol ⇌ NAD+ + 4beta-Hydroxymethyl-4alpha-methyl-5alpha-cholest-7-en-3beta-ol + H2O in the default Compartment. 4,4-Dimethyl-5alpha-cholest-7-en-3beta-ol,hydrogen-donor:oxygen, encoded by evm.model.KI545884.1.79. KEGG R04501.
- Oxygen + H+ + NADH + 4beta-Hydroxymethyl-4alpha-methyl-5alpha-cholest-7-en-3beta-ol ⇌ 3beta-Hydroxy-4beta-methyl-5alpha-cholest-7-ene-4alpha-carbaldehyde + NAD+ + 2 H2O in the default Compartment. 4,4-dimethyl-5a-cholest-7-en-3b-ol,hydrogen-donor:oxygen, encoded by evm.model.KI545884.1.79. KEGG R05733.
- Oxygen + H+ + NADPH + 3beta-Hydroxy-4beta-methyl-5alpha-cholest-7-ene-4alpha-carbaldehyde ⇌ NADP+ + 3beta-Hydroxy-4beta-methyl-5alpha-cholest-7-ene-4alpha-carboxylate + H2O in the default Compartment. 4,4-dimethyl-5a-cholest-7-en-3b-ol,hydrogen-donor:oxygen, encoded by evm.model.KI545884.1.79. KEGG R05738.
- Oxygen + H+ + NADH + 3beta-Hydroxy-4beta-methyl-5alpha-cholest-7-ene-4alpha-carbaldehyde ⇌ NAD+ + 3beta-Hydroxy-4beta-methyl-5alpha-cholest-7-ene-4alpha-carboxylate + H2O in the default Compartment. 3beta-hydroxy-4beta-methyl-5alpha-cholest-7-ene-4alpha-, encoded by evm.model.KI545884.1.79. KEGG R05734.
- 3 Oxygen + 3 H+ + 3 NADPH + 4,4-Dimethyl-5alpha-cholest-7-en-3beta-ol ⇌ 3 NADP+ + 3beta-Hydroxy-4beta-methyl-5alpha-cholest-7-ene-4alpha-carboxylate + 4 H2O in the default Compartment. 4,4-dimethyl-5alpha-cholest-7-en-3beta-ol,NADPH:oxygen oxidoreductase (hydroxylating), encoded by evm.model.KI545884.1.79. KEGG R10058.
- 3 Oxygen + 3 H+ + 3 NADH + 4,4-Dimethyl-5alpha-cholest-7-en-3beta-ol ⇌ 3 NAD+ + 3beta-Hydroxy-4beta-methyl-5alpha-cholest-7-ene-4alpha-carboxylate + 4 H2O in the default Compartment. methylsterol monooxygenase, encoded by evm.model.KI545884.1.79. KEGG R10057.
- Oxygen + H+ + NADPH + 4beta-Hydroxymethyl-4alpha-methyl-5alpha-cholest-7-en-3beta-ol ⇌ NADP+ + 3beta-Hydroxy-4beta-methyl-5alpha-cholest-7-ene-4alpha-carbaldehyde + 2 H2O in the default Compartment. 4,4-dimethyl-5a-cholest-7-en-3b-ol,hydrogen-donor:oxygen, encoded by evm.model.KI545884.1.79. KEGG R05737.
- Oxygen + H+ + NADPH + 4,4-Dimethyl-5alpha-cholest-7-en-3beta-ol ⇌ NADP+ + 4beta-Hydroxymethyl-4alpha-methyl-5alpha-cholest-7-en-3beta-ol + H2O in the default Compartment. 4,4-dimethyl-5a-cholest-7-en-3b-ol,hydrogen-donor:oxygen, encoded by evm.model.KI545884.1.79. KEGG R05736.
- Dolichyl phosphate D-mannose + [Protein]-L-serine ⇌ O-D-Mannosylprotein + Dolichyl phosphate in the default Compartment. Dolichyl-phosphate-D-mannose:protein O-D-mannosyltransferase, encoded by (evm.model.KI545859.1.32) or (evm.model.KI545864.1.210) or (evm.model.KI545868.1.31). KEGG R04072.
- 2 Oxygen + 2 2-Oxoglutarate + Protein N6,N6-dimethyl-L-lysine ⇌ 2 Formaldehyde + 2 Succinate + Protein lysine + 2 CO2 in the default Compartment. R10056, encoded by evm.model.KI545856.1.27. KEGG R10056.